SRR9220540.asm1 (Gibbons-Lab/2021_microbiome_course_data): Sterol Biosynthesis
Organism: an organism or community that the file does not name
4 reactions and 1 gene.
The model file names no subsystems; reactions are grouped by the subsystem or pathway that their identifiers have in BiGG, VMH, KEGG or MetaCyc, so a group may be only a fragment of its pathway.

reaction | equation | compartment | EC | gene rule | PMID
HMGCOAR: Hydroxymethylglutaryl CoA reductase | CoA + R Mevalonate + 2 NADP+ <-> 2 H+ + Hydroxymethylglutaryl CoA + 2 NADPH | cytosol | 1.1.1.34 | - | -
MEVK1: Mevalonate kinase  atp | ATP + R Mevalonate -> R 5 Phosphomevalonate + ADP + H+ | cytosol | 2.7.1.36 | k141_1333_127 | -
PMEVK: Phosphomevalonate kinase | R 5 Phosphomevalonate + ATP -> R 5 Diphosphomevalonate + ADP | cytosol | 2.7.4.2 | - | -
DPMVD: Diphosphomevalonate decarboxylase | R 5 Diphosphomevalonate + ATP -> ADP + CO2 + Isopentenyl diphosphate + Phosphate | cytosol | 4.1.1.33 | - | -